Pathway: alpha-Linolenic acid metabolism - Pectobacterium atrosepticum SCRI1043
KEGG pathway eca00592
Organism: Pectobacterium atrosepticum SCRI1043 (Prokaryotes > Bacteria > Enterobacteria > Pectobacterium)
Projected from a reference pathway through KEGG orthologs, so not all of it need apply to this organism.
Class: Metabolism > Lipid metabolism

Reactions
  3-Oxo-OPC8-CoA => OPC6-CoA. OPC6-CoA + Acetyl-CoA <=> CoA + 3-Oxo-OPC8-CoA (R07891, EC 2.3.1.16). Catalysed by acetyl-CoA acyltransferase: ECA3079, fadA (ECA0207).
  3-Oxo-OPC6-CoA => OPC4-CoA. OPC4-CoA + Acetyl-CoA <=> CoA + 3-Oxo-OPC6-CoA (R07895, EC 2.3.1.16). Catalysed by acetyl-CoA acyltransferase: ECA3079, fadA.
  3-Oxo-OPC4-CoA => (+)-7-Isojasmonic acid CoA. (+)-7-Isojasmonic acid CoA + Acetyl-CoA <=> CoA + 3-Oxo-OPC4-CoA (R07899, EC 2.3.1.16). Catalysed by acetyl-CoA acyltransferase: ECA3079, fadA.
  Phosphatidylcholine => (9Z,12Z,15Z)-Octadecatrienoic acid. Phosphatidylcholine + H2O <=> 1-Acyl-sn-glycero-3-phosphocholine + (9Z,12Z,15Z)-Octadecatrienoic acid (R07859, EC 3.1.1.4). Catalysed by phospholipase A1/A2: pldA (ECA4173).
  Phosphatidylcholine => (9Z,12Z,15Z)-Octadecatrienoic acid. Phosphatidylcholine + H2O <=> 2-Acyl-sn-glycero-3-phosphocholine + (9Z,12Z,15Z)-Octadecatrienoic acid (R07860, EC 3.1.1.32). Catalysed by phospholipase A1/A2: pldA.
